Cardiolipin Biosynthesis CL(i-12:0/a-21:0/i-13:0/18:2(9Z,11Z)) (SMP0050539, PW051447)

Organism: Homo sapiens
Category: Disease

Reactions
1. NADH + Dihydroxyacetone phosphate + Hydrogen Ion => NAD + Glycerol 3-phosphate; catalysed by Glycerol-3-phosphate dehydrogenase [NAD(+)], cytoplasmic (GPD1)
2. Isododecanoyl-CoA + Glycerol 3-phosphate => Coenzyme A + LPA(i-12:0/0:0); catalysed by Glycerol-3-phosphate acyltransferase 1, mitochondrial (GPAM)
3. LPA(i-12:0/0:0) + Anteisoheneicosanoyl-CoA => Coenzyme A + PA(i-12:0/a-21:0); catalysed by 1-acyl-sn-glycerol-3-phosphate acyltransferase epsilon (AGPAT5)
4. Cytidine triphosphate + PA(i-12:0/a-21:0) => CDP-DG(i-12:0/a-21:0) + Pyrophosphate; catalysed by Phosphatidate cytidylyltransferase 2 (CDS2); EC 2.7.7.41
5. CDP-DG(i-12:0/a-21:0) + Glycerol 3-phosphate => Cytidine monophosphate + PGP(i-12:0/a-21:0); catalysed by CDP-diacylglycerol--glycerol-3-phosphate 3-phosphatidyltransferase, mitochondrial (PGS1); EC 2.7.8.5
6. Water + PGP(i-12:0/a-21:0) => Phosphate + PG(i-12:0/a-21:0); catalysed by Phosphatidylglycerophosphatase and protein-tyrosine phosphatase 1 (PTPMT1)
7. CDP-DG(i-13:0/18:2(9Z,11Z)) + PG(i-12:0/a-21:0) => Cytidine monophosphate + CL(i-12:0/a-21:0/i-13:0/18:2(9Z,11Z)); catalysed by Cardiolipin synthase (CRLS1)

Linked pathways
Glycolysis via Dihydroxyacetone phosphate

Proteins
Phosphatidate cytidylyltransferase 2 (CDS2, O95674); Cardiolipin synthase (CRLS1, Q9UJA2); CDP-diacylglycerol--glycerol-3-phosphate 3-phosphatidyltransferase, mitochondrial (PGS1, Q32NB8); Glycerol-3-phosphate acyltransferase 1, mitochondrial (GPAM, Q9HCL2); Glycerol-3-phosphate dehydrogenase [NAD(+)], cytoplasmic (GPD1, P21695); Phosphatidylglycerophosphatase and protein-tyrosine phosphatase 1 (PTPMT1, Q8WUK0); 1-acyl-sn-glycerol-3-phosphate acyltransferase epsilon (AGPAT5, Q9NUQ2)

Metabolites
Anteisoheneicosanoyl-CoA; CDP-DG(i-12:0/a-21:0); CDP-DG(i-13:0/18:2(9Z,11Z)); CL(i-12:0/a-21:0/i-13:0/18:2(9Z,11Z)); Coenzyme A; Cytidine monophosphate; Cytidine triphosphate; Dihydroxyacetone phosphate; Glycerol 3-phosphate; Hydrogen Ion; Isododecanoyl-CoA; LPA(i-12:0/0:0); NAD; NADH; PA(i-12:0/a-21:0); PG(i-12:0/a-21:0); PGP(i-12:0/a-21:0); Phosphate; Pyrophosphate; Water

Summary
Cardiolipin (CL) is an important component of the inner mitochondrial membrane where it constitutes about 20% of the total lipid composition. It is essential for the optimal function of numerous enzymes that are involved in mitochondrial energy metabolism. (Wikipedia) Cardiolipin biosynthesis occurs mainly in the mitochondria, but there also exists an alternative synthesis route for CDP-diacylglycerol that takes place in the endoplasmic reticulum. This second route may supplement this pathway. All membrane-localized enzymes are coloured dark green in the image. First, dihydroxyacetone phosphate (or glycerone phosphate) from glycolysis is used by the cytosolic enzyme glycerol-3-phosphate dehydrogenase [NAD(+)] to synthesize sn-glycerol 3-phosphate. Second, the mitochondrial outer membrane enzyme glycerol-3-phosphate acyltransferase esterifies an acyl-group to the sn-1 position of sn-glycerol 3-phosphate to form 1-acyl-sn-glycerol 3-phosphate (lysophosphatidic acid or LPA). Third, the enzyme 1-acyl-sn-glycerol-3-phosphate acyltransferase converts LPA into phosphatidic acid (PA or 1,2-diacyl-sn-glycerol 3-phosphate) by esterifying an acyl-group to the sn-2 position of the glycerol backbone. PA is then transferred to the inner mitochondrial membrane to continue cardiolipin synthesis. Fourth, magnesium-dependent phosphatidate cytidylyltransferase catalyzes the conversion of PA into CDP-diacylglycerol. Fifth, CDP-diacylglycerol--glycerol-3-phosphate 3-phosphatidyltransferase synthesizes phosphatidylglycerophosphate (PGP). Sixth, phosphatidylglycerophosphatase and protein-tyrosine phosphatase dephosphorylates PGP to form phosphatidylglycerol (PG). Last, cardiolipin synthase catalyzes the synthesis of cardiolipin by transferring a phosphatidyl group from a second CDP-diacylglycerol to PG. It requires a divalent metal cation cofactor. Newly synthesized cardiolipins undergo remodeling, a process carried out by the enzyme tafazzin. A mutated tafazzin gene disrupts this post-synthetic remodeling and causes Barth syndrome (BTHS), an X-linked human disease (PMID: 16973164). BTHS patients seem to lack acyl specificity and consequently, many potential cardiolipin species can exist (PMID: 16226238).

References
PMID 16678169, PMID 21173190, PMID 22409430, PMID 18238778, PMID 16460752, PMID 24549054, PMID 7772607, PMID 14702039, PMID 17974005